Benzoate degradation in Escherichia coli DEC6D
Subsystem of AGORA2 Escherichia coli DEC6D, a genome-scale metabolic model of Escherichia coli DEC6D, version 2.01. It holds 3 reactions and 2 genes.

1. 3-oxoadipyl-CoA thiolase (3OXCOAT), EC 2.3.1.174
   CoA + 3-Oxoadipyl-CoA -> Acetyl-CoA + Succinyl-CoA  (cytosol)

2. 1,2-dihydrodihydroxybenzoate dehydrogenase (BZDIOLDH), EC 1.3.1.25
   cis-1,2-dihydroxycyclohexa-3,5-diene-1-carboxylate + NAD+ -> Catechol + CO2 + H+ + NADH  (cytosol)
   Genes: WP_000347651.1

3. benzoylformate carboxy-lyase (BZLFCL)
   Benzoylformate + H+ <-> Benzaldehyde + CO2  (cytosol)
   Genes: BC03_RS12775